Pentose phosphate pathway in Listeria monocytogenes serotype 1/2a str. 10-0933
Subsystem of 1196169.3 (emmamglass/PATHGENN), a genome-scale metabolic model of Listeria monocytogenes serotype 1/2a str. 10-0933. It holds 19 reactions and 47 genes.
The model file names no subsystems; reactions are grouped by the subsystem or pathway that their identifiers have in BiGG, VMH, KEGG or MetaCyc, so a group may be only a fragment of its pathway.
Identifiers like sulz:C1J03_17390 are KEGG genes, often of other species, which seem to stand in for this genome's matching genes.

- 2-keto-3-deoxygluconate + ATP ⇌ 2-Dehydro-3-deoxy-D-galactonate 6-phosphate + ADP + H+ in the cytosol. ATP:2-dehydro-3-deoxy-D-gluconate 6-phosphotransferase (EC 2.7.1.45), encoded by sulz:C1J03_17390.
- Ribose 1-phosphate ⇌ alpha-D-Ribose 5-phosphate in the cytosol. Phosphoglucomutase (EC 5.4.2.2, 5.4.2.7), encoded by salx:SALLE_v1c03860 or lmo:lmo1954 or lmn:LM5578_2670.
- D-Xylulose5-phosphate + alpha-D-Ribose 5-phosphate ⇌ Glyceraldehyde3-phosphate + Sedoheptulose7-phosphate in the cytosol. Transketolase (EC 2.2.1.1), encoded by lmn:LM5578_1443 or lmo:lmo2660 or lmn:LM5578_0377 or lmn:LM5578_1114 or apv:Apar_0129 or lmo:lmo1033.
- Glyceraldehyde3-phosphate + Sedoheptulose7-phosphate ⇌ D-fructose-6-phosphate + D-Erythrose4-phosphate in the cytosol. Transaldolase (EC 2.2.1.2), encoded by lmo:lmo2743 or carn:FPV25_01390 or lmo:lmo0343 or vpi:BW732_05545.
- D-Xylulose5-phosphate + D-Erythrose4-phosphate ⇌ Glyceraldehyde3-phosphate + 6-O-phosphonato-beta-D-fructofuranose in the cytosol. D-Fructose 6-phosphate:D-glyceraldehyde-3-phosphate glycolaldehyde transferase (EC 2.2.1.1), encoded by lmn:LM5578_1443 or lmo:lmo2660 or lmn:LM5578_0377 or lmn:LM5578_1114 or apv:Apar_0129 or lmo:lmo1033.
- deoxyribose-5-phosphate ⇌ Acetaldehyde + Glyceraldehyde3-phosphate in the cytosol. 2-Deoxy-D-Ribose-5-Phosphate Acetaldehyde-Lyase (D-Glyceraldehyde-3-Phosphate-Forming) (EC 4.1.2.4), encoded by lms:LMLG_0436.
- 2-Keto-3-deoxy-6-phosphogluconate ⇌ Pyruvate + Glyceraldehyde3-phosphate in the cytosol. 2-Dehydro-3-Deoxy-D-Gluconate-6-Phosphate D-Glyceraldehyde-3-Phosphate-Lyase (EC 4.1.2.-, 4.1.2.14), encoded by lsg:lse_2550 or lms:LMLG_0462.
- D-arabino-6-Phospho-hex-3-ulose ⇌ 6-O-phosphonato-beta-D-fructofuranose in the cytosol. D-Arabino-Hex-3-Ulose-6-Phosphate Isomerase (EC 5.3.1.27), encoded by ciu:G4D55_20120 or jeo:JMA_08730.
- GLCN + ATP ⇌ 6-Phospho-D-gluconate + ADP + H+ in the cytosol. Gluconokinase (EC 2.7.1.12), encoded by lmo:lmo2712.
- NADP + 6-Phospho-D-gluconate ⇌ NADPH + CO2 + D-Ribulose5-phosphate in the cytosol. Phosphogluconate Dehydrogenase (Decarboxylating) (EC 1.1.1.351, 1.1.1.44), encoded by lmo:lmo1376 or mkr:MKOR_00050 or snu:SPNA45_01674.
- D-Ribulose5-phosphate ⇌ D-Xylulose5-phosphate in the cytosol. Erythrose-4-Phosphate Epimerase (EC 5.1.3.1), encoded by lmn:LM5578_0201 or lmn:LM5578_2020 or lmn:LM5578_0528 or lmo:lmo2661 or cml:BN424_1535 or lmo:lmo0735 or lmoe:BN418_0570.
- ribose-5-phosphate ⇌ D-Ribulose5-phosphate in the cytosol. 5-phosphoribose isomerase (EC 5.3.1.6), encoded by lmo:lmo0345 or lmo:lmo0975 or lmo:lmo2662 or lmoz:LM1816_02397 or lmn:LM5578_0816 or lmo:lmo0498.
- H2O + 6-phospho-D-glucono-1-5-lactone ⇌ H+ + 6-Phospho-D-gluconate in the cytosol. 6-Phosphogluconolactonase (EC 3.1.1.31), encoded by lmt:LMRG_00240.
- D-Ribose + ATP ⇌ ADP + H+ + ribose-5-phosphate in the cytosol. Ribokinase (EC 2.7.1.15), encoded by mbj:KQ51_01759 or pvl:AOB99_08105 or sera:Ser39006_001455 or pmai:CF386_10705.
- ATP + ribose-5-phosphate ⇌ AMP + H+ + PRPP in the cytosol. 5-phosphoribose pyrophosphorylase (EC 2.7.6.1), encoded by lmo:lmo0199 or lms:LMLG_2439.
- NADP + beta-D-Glucose 6-phosphate ⇌ 6-phospho-D-glucono-1-5-lactone + NADPH + H+ in the cytosol. 6-phosphoglucose dehydrogenase (EC 1.1.1.49), encoded by lmn:LM5578_2179.
- deoxyribose-1-phosphate ⇌ deoxyribose-5-phosphate in the cytosol. 2-Deoxy-D-ribose 1-phosphate 1,5-phosphomutase (EC 5.4.2.7), encoded by lmo:lmo1954.
- deoxyribose-5-phosphate + ADP + H+ ⇌ Thyminose + ATP in the cytosol. Deoxyribokinase (EC 2.7.1.15), encoded by mbj:KQ51_01759 or pvl:AOB99_08105 or sera:Ser39006_001455 or pmai:CF386_10705.
- ATP + Glycerate ⇌ ADP + H+ + 2-Phospho-D-glycerate in the cytosol. ATP:(R)-glycerate 2-phosphotransferase (EC 2.7.1.-, 2.7.1.165, 2.7.1.31), encoded by lmo:lmo2736 or caer:CSV91_07250 or lmt:LMRG_01866.

Genes: sulz:C1J03_17390, lmo:lmo2743, carn:FPV25_01390, lmo:lmo0343, vpi:BW732_05545, salx:SALLE_v1c03860, lmo:lmo1954, lmn:LM5578_2670, lmn:LM5578_0201, lmn:LM5578_2020, lmn:LM5578_0528, lmo:lmo2661, cml:BN424_1535, lmo:lmo0735, lmoe:BN418_0570, lmo:lmo2712, lmo:lmo0199, lms:LMLG_2439, mbj:KQ51_01759, pvl:AOB99_08105, sera:Ser39006_001455, pmai:CF386_10705, lmn:LM5578_1443, lmo:lmo2660, lmn:LM5578_0377, lmn:LM5578_1114, apv:Apar_0129, lmo:lmo1033, lmo:lmo0345, lmo:lmo0975, lmo:lmo2662, lmoz:LM1816_02397, lmn:LM5578_0816, lmo:lmo0498, lmn:LM5578_2179, lms:LMLG_0436, lmo:lmo1376, mkr:MKOR_00050, snu:SPNA45_01674, lmt:LMRG_00240, lmo:lmo2736, caer:CSV91_07250, lmt:LMRG_01866, lsg:lse_2550, lms:LMLG_0462, ciu:G4D55_20120, jeo:JMA_08730